Pathway: Metabolic pathways - Onthophagus taurus (bull-headed dung beetle) (part 8 of 9)
KEGG pathway otu01100
Organism: Onthophagus taurus (bull-headed dung beetle) (Eukaryotes > Animals > Insects > Coleoptera)
Derived from the reference map by orthology, which does not show that the pathway is active here.

[Further reactions]
  1-Organyl-2-lyso-sn-glycero-3-phosphocholine <=> 1-Radyl-2-acyl-sn-glycero-3-phosphocholine. 1-Radyl-2-acyl-sn-glycero-3-phosphocholine + H2O <=> 1-Organyl-2-lyso-sn-glycero-3-phosphocholine + Carboxylate (R07387, EC 3.1.1.4). Catalysed by secretory phospholipase A2: 111414446, GXIVsPLA2; calcium-independent phospholipase A2: 111414191, iPLA2-VIA.
  2-Acetyl-1-alkyl-sn-glycero-3-phosphocholine <=> 1-Organyl-2-lyso-sn-glycero-3-phosphocholine. 2-Acetyl-1-alkyl-sn-glycero-3-phosphocholine + H2O <=> 1-Organyl-2-lyso-sn-glycero-3-phosphocholine + Acetate (R04452, EC 3.1.1.47). Catalysed by platelet-activating factor acetylhydrolase: 111423364; platelet-activating factor acetylhydrolase IB subunit alpha: Lis-1 (111426363); platelet-activating factor acetylhydrolase IB subunit beta/gamma: Paf-AHalpha (111414689), 111426204.
  1,2-Diacyl-sn-glycerol <=> Phosphatidate. ATP + 1,2-Diacyl-sn-glycerol <=> ADP + Phosphatidate (R02240, EC 2.7.1.107). Catalysed by diacylglycerol kinase (ATP): Dgk (111416008), rdgA (111416457), 111419771, 111422396, Dgkepsilon (111426516).
  N-Acetyl-D-glucosamine 6-phosphate <=> D-Glucosamine 6-phosphate. N-Acetyl-D-glucosamine 6-phosphate + H2O <=> D-Glucosamine 6-phosphate + Acetate (R02059, EC 3.5.1.25). Catalysed by N-acetylglucosamine-6-phosphate deacetylase: 111418093.
  cis-4-Hydroxy-D-proline <=> 1-Pyrroline-4-hydroxy-2-carboxylate. cis-4-Hydroxy-D-proline + Oxygen <=> 1-Pyrroline-4-hydroxy-2-carboxylate + Hydrogen peroxide (R04221, EC 1.4.3.3). Catalysed by D-amino-acid oxidase: 111419311, 111419326.
  3-(Methylthio)propanoate <=> 1,2-Dihydroxy-5-(methylthio)pent-1-en-3-one. 1,2-Dihydroxy-5-(methylthio)pent-1-en-3-one + Oxygen <=> 3-(Methylthio)propanoate + Formate + CO (R07363, EC 1.13.11.53). Catalysed by 1,2-dihydroxy-3-keto-5-methylthiopentene dioxygenase: Adi1.
  Phytic acid <=> 1-Diphosinositol pentakisphosphate. ATP + Phytic acid <=> ADP + 1-Diphosinositol pentakisphosphate (R05799, EC 2.7.4.24). Catalysed by inositol-hexakisphosphate/diphosphoinositol-pentakisphosphate 1-kinase: l(1)G0196 (111424529).
  1-Diphosinositol pentakisphosphate <=> 1D-myo-Inositol 1,5-bis(diphosphate) 2,3,4,6-tetrakisphosphate. ATP + 1-Diphosinositol pentakisphosphate <=> ADP + 1D-myo-Inositol 1,5-bis(diphosphate) 2,3,4,6-tetrakisphosphate (R10548, EC 2.7.4.21). Catalysed by inositol-hexakisphosphate 5-kinase: Ip6k (111416513).
  Phytic acid <=> 5-PP-InsP5. ATP + Phytic acid <=> ADP + 5-PP-InsP5 (R09087, EC 2.7.4.21). Catalysed by inositol-hexakisphosphate 5-kinase: Ip6k.
  5-PP-InsP5 <=> 1D-myo-Inositol 1,5-bis(diphosphate) 2,3,4,6-tetrakisphosphate. ATP + 5-PP-InsP5 <=> ADP + 1D-myo-Inositol 1,5-bis(diphosphate) 2,3,4,6-tetrakisphosphate (R08964, EC 2.7.4.24). Catalysed by inositol-hexakisphosphate/diphosphoinositol-pentakisphosphate 1-kinase: l(1)G0196.
  1-Acylglycerol <=> 1-Acyl-sn-glycerol 3-phosphate. ATP + 1-Acylglycerol <=> ADP + 1-Acyl-sn-glycerol 3-phosphate (R02757, EC 2.7.1.94). Catalysed by acylglycerol kinase: Mulk (111420453).
  1-Acylglycerol <=> 1,2-Diacyl-sn-glycerol. Acyl-CoA + 1-Acylglycerol <=> CoA + 1,2-Diacyl-sn-glycerol (R03755, EC 2.3.1.22). Catalysed by 2-acylglycerol O-acyltransferase 1: 111419450.
  1-Acylglycerol <=> 1,2-Diacyl-sn-glycerol. 2,3-Dehydroacyl-CoA + 1-Acylglycerol <=> CoA + 1,2-Diacyl-sn-glycerol (R03756, EC 2.3.1.22). Catalysed by 2-acylglycerol O-acyltransferase 1: 111419450.
  Globotriaosylceramide <=> Globoside. H2O + Globoside <=> N-Acetyl-D-galactosamine + Globotriaosylceramide (R05963, EC 3.2.1.52). Catalysed by hexosaminidase: 111421290, Hexo1, 111429463.
  Globoside <=> IV4-alpha-Gal-Gb4Cer. UDP-D-galactose + Globoside <=> UDP + IV4-alpha-Gal-Gb4Cer (R11376, EC 2.4.1.228). Catalysed by lactosylceramide 4-alpha-galactosyltransferase: 111413822, 111413825, 111418750, 111419359, 111420801, 111421634, 111424365, 111426133, 139429138.
  NORint <=> NOR2 antigen. UDP-D-galactose + NORint <=> UDP + NOR2 antigen (R11377, EC 2.4.1.228). Catalysed by lactosylceramide 4-alpha-galactosyltransferase: 111413822, 111413825, 111418750, 111419359, 111420801, 111421634, 111424365, 111426133, 139429138.
  GM3 <=> GM2. GM2 + H2O <=> GM3 + N-Acetyl-D-galactosamine (R06004, EC 3.2.1.52). Catalysed by hexosaminidase: 111421290, Hexo1, 111429463.
  Phosphatidylethanolamine <=> Phosphatidate. Phosphatidylethanolamine + H2O <=> Ethanolamine + Phosphatidate (R02051, EC 3.1.4.4). Catalysed by phospholipase D1/2: Pld; phospholipase D3/4: 111417268, 111422467.
  CDP-diacylglycerol <=> Phosphatidylglycerophosphate. CDP-diacylglycerol + sn-Glycerol 3-phosphate <=> CMP + Phosphatidylglycerophosphate (R01801, EC 2.7.8.5). Catalysed by CDP-diacylglycerol---glycerol-3-phosphate 3-phosphatidyltransferase: PGS1 (111426410).
  CDP-diacylglycerol + Phosphatidylglycerol <=> Cardiolipin. Phosphatidylglycerol + CDP-diacylglycerol <=> Cardiolipin + CMP (R02030, EC 2.7.8.41). Catalysed by cardiolipin synthase (CMP-forming): CLS (111418891).
  D-Glucose 6-phosphate <=> D-Glucose. ATP + D-Glucose <=> ADP + D-Glucose 6-phosphate (R00299, EC 2.7.1.1). Catalysed by hexokinase: 111413193, 111413194.
  D-Glucose 6-phosphate <=> D-Fructose 6-phosphate (R00771, EC 5.3.1.9). Catalysed by glucose-6-phosphate isomerase: Pgi.
  D-Glucose 6-phosphate <=> 1D-myo-Inositol 3-phosphate (R07324, EC 5.5.1.4). Catalysed by myo-inositol-1-phosphate synthase: Inos (111418382).
  D-Ornithine <=> 5-Amino-2-oxopentanoic acid. D-Ornithine + H2O + Oxygen <=> 5-Amino-2-oxopentanoic acid + Ammonia + Hydrogen peroxide (R02457, EC 1.4.3.3). Catalysed by D-amino-acid oxidase: 111419311, 111419326.
  Lactosylceramide sulfate <=> Gangliotriaosylceramide-II3 sulfate. Gangliotriaosylceramide-II3 sulfate + H2O <=> Lactosylceramide sulfate + N-Acetyl-D-galactosamine (R12963, EC 3.2.1.52). Catalysed by hexosaminidase: 111421290, Hexo1, 111429463.
  Glutathione <=> Cys-Gly. Glutathione + H2O <=> Cys-Gly + L-Glutamate (R00494, EC 3.4.19.13). Catalysed by gamma-glutamyltranspeptidase / glutathione hydrolase: 111429072; gamma-glutamyltranspeptidase / glutathione hydrolase / leukotriene-C4 hydrolase: 111419043, 111422080, 111426092, 111426242.
  Cys-Gly <=> Glycine + L-Cysteine. Cys-Gly + H2O <=> L-Cysteine + Glycine (R00899, EC 3.4.11.1, 3.4.11.2). Catalysed by leucyl aminopeptidase: 111416948, Dip-B (111427227); aminopeptidase N: 111413622, 111413667, 111416846, 111417304, 111417310, 111420093, 111420106, 111420108, 111421565, 111428218, 111428536; cytosol aminopeptidase: 111428152.
  Glutathione <=> (5-L-Glutamyl)-L-amino acid. Glutathione + L-Amino acid <=> Cys-Gly + (5-L-Glutamyl)-L-amino acid (R01262, EC 2.3.2.2). Catalysed by gamma-glutamyltranspeptidase / glutathione hydrolase: 111429072; gamma-glutamyltranspeptidase / glutathione hydrolase / leukotriene-C4 hydrolase: 111419043, 111422080, 111426092, 111426242.
  (5-L-Glutamyl)-L-amino acid <=> 5-Oxoproline. (5-L-Glutamyl)-L-amino acid <=> 5-Oxoproline + L-Amino acid (R03749, EC 4.3.2.9). Catalysed by gamma-glutamylcyclotransferase: 111425266.
  Glutathione <=> R-S-Glutathione. RX + Glutathione <=> Halide + R-S-Glutathione (R03522, EC 2.5.1.18). Catalysed by glutathione S-transferase: 111417405, 111421098, 111416183, 111416668, 111417094, 111417096, 111417098, 111417100, 111417101, gfzf (111417776), 111417968, 111420448, 111420459, 111422987, 111422988, 111424106, 111424107, 111425058, 111426724, 111429165; prostaglandin-H2 D-isomerase / glutathione transferase: 111415557, 111415558, 111415865, 111415872, 111415873, 111415875, 111415877, 111415879, 111415881, 111416376, 111421562, 111425710, 111425712, 111428738, 111428747, 111428969.
  R-S-Glutathione <=> R-S-Cysteinylglycine. R-S-Glutathione + H2O <=> R-S-Cysteinylglycine + L-Glutamate (R03916, EC 2.3.2.2). Catalysed by gamma-glutamyltranspeptidase / glutathione hydrolase: 111429072; gamma-glutamyltranspeptidase / glutathione hydrolase / leukotriene-C4 hydrolase: 111419043, 111422080, 111426092, 111426242.
  R-S-Cysteinylglycine <=> S-Substituted L-cysteine. R-S-Cysteinylglycine + H2O <=> S-Substituted L-cysteine + Glycine (R04951, EC 3.4.11.1, 3.4.11.2). Catalysed by leucyl aminopeptidase: 111416948, Dip-B; aminopeptidase N: 111413622, 111413667, 111416846, 111417304, 111417310, 111420093, 111420106, 111420108, 111421565, 111428218, 111428536; cytosol aminopeptidase: 111428152.
  Glutathione <=> 5-Oxoproline + Cys-Gly. Glutathione <=> Cys-Gly + 5-Oxoproline (R11861, EC 4.3.2.7). Catalysed by glutathione-specific gamma-glutamylcyclotransferase: 111425526.
  Glutathione disulfide <=> Glutathione. Lipid hydroperoxide + 2 Glutathione <=> Lipid + Glutathione disulfide + 2 H2O (R03167, EC 1.11.1.12). Catalysed by phospholipid-hydroperoxide glutathione peroxidase: 111413348, 111413361, 111413391.
  Glutathione disulfide <=> Glutathione. Pyrimidodiazepine + Glutathione disulfide + H2O <=> 6-Pyruvoyltetrahydropterin + 2 Glutathione (R03984, EC 1.5.4.1). Catalysed by pyrimidodiazepine synthase: 111417405, 111421098.
  Glutathione disulfide <=> Glutathione. 2 Glutathione + ROOH <=> Glutathione disulfide + H2O + ROH (R12578, EC 1.11.1.27). Catalysed by peroxiredoxin 6: Prx6a.
  Lc4Cer <=> IV2Fuc-Lc4Cer. GDP-L-fucose + Lc4Cer <=> GDP + IV2Fuc-Lc4Cer (R06156, EC 2.4.1.69). Catalysed by galactoside 2-L-fucosyltransferase 1/2: 111421329.
  (Gal)3 (Glc)1 (GlcNAc)1 (Cer)1 <=> Type IB glycolipid. GDP-L-fucose + G00038 <=> GDP + Type IB glycolipid (R06170, EC 2.4.1.69). Catalysed by galactoside 2-L-fucosyltransferase 1/2: 111421329.
  IV3Gala-nLc4-Cer <=> Type II B antigen. GDP-L-fucose + IV3Gala-nLc4-Cer <=> GDP + Type II B antigen (R06027, EC 2.4.1.-). Catalysed by galactoside 2-L-fucosyltransferase 1/2: 111421329.
  Paragloboside <=> IV2Fuc-nLc4Cer. GDP-L-fucose + Paragloboside <=> GDP + IV2Fuc-nLc4Cer (R06024, EC 2.4.1.69). Catalysed by galactoside 2-L-fucosyltransferase 1/2: 111421329.
  Paragloboside <=> IV4Gala-nLc4-Cer. UDP-D-galactose + Paragloboside <=> UDP + IV4Gala-nLc4-Cer (R11375, EC 2.4.1.228). Catalysed by lactosylceramide 4-alpha-galactosyltransferase: 111413822, 111413825, 111418750, 111419359, 111420801, 111421634, 111424365, 111426133, 139429138.
  Dolichyl diphosphate <=> Dolichyl phosphate. Dolichyl diphosphate + H2O <=> Dolichyl phosphate + Orthophosphate (R01004, EC 3.6.1.43). Catalysed by dolichyldiphosphatase: 111420197.
  Peptide <=> L-Proline. Peptide + H2O <=> L-Proline + Peptide (R00135, EC 3.4.11.5). Catalysed by cytosol aminopeptidase: 111428152.
  Pyridoxal <=> Pyridoxal phosphate. Pyridoxal phosphate + H2O <=> Pyridoxal + Orthophosphate (R00173, EC 3.1.3.74). Catalysed by pyridoxal phosphate phosphatase PHOSPHO2: 111428071.
  P1,P3-Bis(5'-adenosyl) triphosphate <=> ADP. P1,P3-Bis(5'-adenosyl) triphosphate + H2O <=> ADP + AMP (R00187, EC 3.6.1.29). Catalysed by ectonucleotide pyrophosphatase/phosphodiesterase family member 4: 111425854.
  L-Asparagine <=> L-Aspartate. L-Asparagine + H2O <=> L-Aspartate + Ammonia (R00485, EC 3.5.1.1). Catalysed by L-asparaginase / beta-aspartyl-peptidase: 111414622, 111420018, 111426349, 111426350, 111427601.
  L-Asparagine <=> L-Aspartate. ATP + L-Aspartate + L-Glutamine + H2O <=> AMP + Diphosphate + L-Asparagine + L-Glutamate (R00578, EC 6.3.5.4). Catalysed by asparagine synthase (glutamine-hydrolysing): 111424824.
  IDP <=> IMP. IDP + H2O <=> IMP + Orthophosphate (R00961, EC 3.6.1.6). Catalysed by ectonucleoside triphosphate diphosphohydrolase 5/6: NTPase; soluble calcium-activated nucleotidase 1: 111426614.
  ITP <=> IMP. ITP + H2O <=> IMP + Diphosphate (R00720, EC 3.6.1.66). Catalysed by XTP/dITP diphosphohydrolase: 111427925.
  ITP <=> IDP. ATP + IDP <=> ADP + ITP (R00722, EC 2.7.4.6). Catalysed by nucleoside-diphosphate kinase: 111417244, nmdyn-D7, 111422323, 111426147, awd.
  Ethanol <=> Acetaldehyde. Ethanol + NADP+ <=> Acetaldehyde + NADPH + H+ (R00746, EC 1.1.1.2). Catalysed by alcohol dehydrogenase (NADP+): 111414012, 111421923, 111429114.
  Ethanol <=> Acetaldehyde. Ethanol + NAD+ <=> Acetaldehyde + NADH + H+ (R00754, EC 1.1.1.1). Catalysed by S-(hydroxymethyl)glutathione dehydrogenase / alcohol dehydrogenase: Fdh.
  D-Sorbitol <=> D-Fructose. D-Sorbitol + NAD+ <=> D-Fructose + NADH + H+ (R00875, EC 1.1.1.14). Catalysed by L-iditol 2-dehydrogenase: 111424015.
  P1,P4-Bis(5'-uridyl) tetraphosphate <=> UTP. P1,P4-Bis(5'-uridyl) tetraphosphate + H2O <=> UTP + UMP (R00969, EC 3.6.1.17). Catalysed by bis(5'-nucleosidyl)-tetraphosphatase: Apf.
  Dolichyl phosphate D-mannose <=> GDP-mannose + Dolichyl phosphate. GDP-mannose + Dolichyl phosphate <=> GDP + Dolichyl phosphate D-mannose (R01009, EC 2.4.1.83). Catalysed by dolichol-phosphate mannosyltransferase: Dpm1 (111417675).
  D-Ribose <=> D-Ribose 5-phosphate. ATP + D-Ribose <=> ADP + D-Ribose 5-phosphate (R01051, EC 2.7.1.15). Catalysed by ribokinase: 111426391.
  ADP-ribose <=> D-Ribose 5-phosphate. ADP-ribose + H2O <=> AMP + D-Ribose 5-phosphate (R01054, EC 3.6.1.13). Catalysed by ADP-ribose diphosphatase: 111426570.
  Histamine <=> L-Histidine. L-Histidine <=> Histamine + CO2 (R01167, EC 4.1.1.22). Catalysed by histidine decarboxylase: Hdc (111425586).
  P1,P4-Bis(5'-guanosyl) tetraphosphate <=> GTP. P1,P4-Bis(5'-guanosyl) tetraphosphate + H2O <=> GTP + GMP (R01232, EC 3.6.1.17). Catalysed by bis(5'-nucleosidyl)-tetraphosphatase: Apf.
  2-Oxosuccinamate <=> Oxaloacetate. 2-Oxosuccinamate + H2O <=> Oxaloacetate + Ammonia (R00348, EC 3.5.1.3). Catalysed by omega-amidase: 111418375.
  Acyl-[acyl-carrier protein] <=> trans-2,3-Dehydroacyl-[acyl-carrier protein]. Acyl-[acyl-carrier protein] + NADP+ <=> trans-2,3-Dehydroacyl-[acyl-carrier protein] + NADPH + H+ (R01404, EC 1.3.1.-). Catalysed by fatty acid synthase, animal type: FASN1, 111418554, 111423847; mitochondrial enoyl-[acyl-carrier protein] reductase / trans-2-enoyl-CoA reductase: 111426277.
  D-Xylose <=> D-Xylonolactone. D-Xylose + NADP+ <=> D-Xylonolactone + NADPH + H+ (R01430, EC 1.1.1.179). Catalysed by dihydrodiol dehydrogenase / D-xylose 1-dehydrogenase (NADP): 111428478.
  D-Xylose <=> Xylitol. Xylitol + NADP+ <=> D-Xylose + NADPH + H+ (R01431, EC 1.1.1.21). Catalysed by aldehyde reductase: 111419681, 111425069, 111426638.
  D-Xylose <=> D-Xylulose (R01432, EC 5.3.1.5). Catalysed by xylose isomerase: 111429497.
  Cob(I)alamin <=> Cobamide coenzyme. ATP + Cob(I)alamin <=> Triphosphate + Cobamide coenzyme (R01492, EC 2.5.1.17). Catalysed by cob(I)alamin adenosyltransferase: 111427288.
  Deoxycytidine <=> dCMP. dCMP + H2O <=> Deoxycytidine + Orthophosphate (R01664, EC 3.1.3.5, 3.1.3.89). Catalysed by 5'-nucleotidase: 111419375, Nt5b; 5'-deoxynucleotidase: 111422809; 5'-nucleotidase: 111413964, 111413967, 111419554, 111421459, 111421670, 111421672, 111422610, 111423281, 111426089, 111426126, 111426583, 111429359, 139429133, 139429711, 139429753.
  Deoxycytidine <=> dCMP. ATP + Deoxycytidine <=> ADP + dCMP (R01666, EC 2.7.1.145). Catalysed by deoxynucleoside kinase: 111416219, 111424509, 111429051.
  Pyridoxal <=> Pyridoxamine. Pyridoxamine + H2O + Oxygen <=> Pyridoxal + Ammonia + Hydrogen peroxide (R01710, EC 1.4.3.5). Catalysed by pyridoxamine 5'-phosphate oxidase: 111415566, 111415567, 111419908, 111425916.
  Pyridoxal <=> Pyridoxine. Pyridoxine + Oxygen <=> Pyridoxal + Hydrogen peroxide (R01711, EC 1.4.3.5). Catalysed by pyridoxamine 5'-phosphate oxidase: 111415566, 111415567, 111419908, 111425916.
  (R)-S-Lactoylglutathione <=> (R)-Lactate. (R)-S-Lactoylglutathione + H2O <=> Glutathione + (R)-Lactate (R01736, EC 3.1.2.6). Catalysed by hydroxyacylglutathione hydrolase: tzn (111426411).
  D-Sorbitol <=> alpha-D-Glucose. D-Sorbitol + NADP+ <=> alpha-D-Glucose + NADPH + H+ (R01787, EC 1.1.1.21). Catalysed by aldehyde reductase: 111419681, 111425069, 111426638.
  Sedoheptulose <=> Sedoheptulose 7-phosphate. ATP + Sedoheptulose <=> ADP + Sedoheptulose 7-phosphate (R01844, EC 2.7.1.14). Catalysed by sedoheptulokinase: 111427260.
  D-Glucosamine <=> D-Glucosamine 6-phosphate. ATP + D-Glucosamine <=> ADP + D-Glucosamine 6-phosphate (R01961, EC 2.7.1.1). Catalysed by hexokinase: 111413193, 111413194.
  Imidazole-4-acetaldehyde <=> Imidazole-4-acetate. Imidazole-4-acetaldehyde + NAD+ + H2O <=> Imidazole-4-acetate + NADH + H+ (R04065, EC 1.2.1.3). Catalysed by aldehyde dehydrogenase (NAD+): 111413352, 111416185, 111416186, 111416410, 111420146, 111422296; aldehyde dehydrogenase family 7 member A1: Aldh7A1.
  N-Methylhistamine <=> Methylimidazole acetaldehyde. N-Methylhistamine + H2O + Oxygen <=> Methylimidazole acetaldehyde + Ammonia + Hydrogen peroxide (R04674, EC 1.4.3.4). Catalysed by monoamine oxidase: shps.
  Methylimidazole acetaldehyde <=> Methylimidazoleacetic acid. Methylimidazole acetaldehyde + NAD+ + H2O <=> Methylimidazoleacetic acid + NADH + H+ (R04996, EC 1.2.1.5). Catalysed by aldehyde dehydrogenase (NAD(P)+): 111426280.
  5alpha-Pregnane-3,20-dione <=> Progesterone. 5alpha-Pregnane-3,20-dione + NADP+ <=> Progesterone + NADPH + H+ (R02208, EC 1.3.1.22). Catalysed by 3-oxo-5-alpha-steroid 4-dehydrogenase 3 / polyprenol reductase: 111413171.
  Arachidonate <=> Phosphatidylcholine. Phosphatidylcholine + H2O <=> 1-Acyl-sn-glycero-3-phosphocholine + Arachidonate (R01317, EC 3.1.1.4). Catalysed by secretory phospholipase A2: 111414446, GXIVsPLA2; calcium-independent phospholipase A2: 111414191, iPLA2-VIA.
  Prostaglandin D2 <=> Prostaglandin H2. Prostaglandin H2 <=> Prostaglandin D2 (R02266, EC 5.3.99.2). Catalysed by prostaglandin-H2 D-isomerase / glutathione transferase: 111415557, 111415558, 111415865, 111415872, 111415873, 111415875, 111415877, 111415879, 111415881, 111416376, 111421562, 111425710, 111425712, 111428738, 111428747, 111428969.
  Nicotinamide-beta-riboside <=> Nicotinamide. Nicotinamide-beta-riboside + Orthophosphate <=> Nicotinamide + alpha-D-Ribose 1-phosphate (R02294, EC 2.4.2.1). Catalysed by purine-nucleoside phosphorylase: 111415531, 111415537, 111422642.
  Nicotinamide-beta-riboside <=> Nicotinamide D-ribonucleotide. Nicotinamide D-ribonucleotide + H2O <=> Nicotinamide-beta-riboside + Orthophosphate (R02323, EC 3.1.3.5). Catalysed by 5'-nucleotidase: 111419375, Nt5b; 5'-nucleotidase: 111413964, 111413967, 111419554, 111421459, 111421670, 111421672, 111422610, 111423281, 111426089, 111426126, 111426583, 111429359, 139429133, 139429711, 139429753.
  Nicotinamide D-ribonucleotide <=> NAD+. ATP + Nicotinamide D-ribonucleotide <=> Diphosphate + NAD+ (R00137, EC 2.7.7.1, 2.7.7.18). Catalysed by nicotinamide mononucleotide adenylyltransferase: Nmnat.
  Nicotinamide-beta-riboside <=> Nicotinamide D-ribonucleotide. ATP + Nicotinamide-beta-riboside <=> ADP + Nicotinamide D-ribonucleotide (R02324, EC 2.7.1.22). Catalysed by nicotinamide/nicotinate riboside kinase: 111416361.
  Bilirubin <=> Bilirubin beta-diglucuronide. 2 UDP-glucuronate + Bilirubin <=> 2 UDP + Bilirubin beta-diglucuronide (R02389, EC 2.4.1.17). Catalysed by glucuronosyltransferase: 111414256, 111414926, 111416044, 111416174, 111416175, 111416176, 111418247, 111418248, 111418249, 111418251, 111419485, 111419813, 111419822, 111419831, 111419906, 111419923, 111420121, 111420122, 111424190, 111424203, 111424218, 111424221, 111424230, 139430519, 139431707, 139431708.
  Bilirubin <=> Biliverdin. Bilirubin + NAD+ <=> Biliverdin + NADH + H+ (R02391, EC 1.3.1.24). Catalysed by biliverdin reductase / flavin reductase: 111422790.
  Bilirubin <=> Biliverdin. Bilirubin + NADP+ <=> Biliverdin + NADPH + H+ (R02393, EC 1.3.1.24). Catalysed by biliverdin reductase / flavin reductase: 111422790.
  Cysteamine <=> Hypotaurine. Cysteamine + Oxygen <=> Hypotaurine (R02467, EC 1.13.11.19). Catalysed by cysteamine dioxygenase: 111415160, 111419054.
  Deoxycytidine <=> Deoxyuridine. Deoxycytidine + H2O <=> Deoxyuridine + Ammonia (R02485, EC 3.5.4.5). Catalysed by cytidine deaminase: 111419248.
  Deoxyuridine <=> dUMP. ATP + Deoxyuridine <=> ADP + dUMP (R02099, EC 2.7.1.145). Catalysed by deoxynucleoside kinase: 111416219, 111424509, 111429051.
  Deoxyuridine <=> dUMP. dUMP + H2O <=> Deoxyuridine + Orthophosphate (R02102, EC 3.1.3.5, 3.1.3.89). Catalysed by 5'-nucleotidase: 111419375, Nt5b; 5'-deoxynucleotidase: 111422809; 5'-nucleotidase: 111413964, 111413967, 111419554, 111421459, 111421670, 111421672, 111422610, 111423281, 111426089, 111426126, 111426583, 111429359, 139429133, 139429711, 139429753.
  Deoxyuridine <=> Uracil. Deoxyuridine + Orthophosphate <=> Uracil + 2-Deoxy-D-ribose 1-phosphate (R02484, EC 2.4.2.3, 2.4.2.1). Catalysed by uridine phosphorylase: 111416857, 111428525; purine-nucleoside phosphorylase: 111415531, 111415537, 111422642.
  Cinnamoyl-CoA <=> trans-Cinnamate. ATP + trans-Cinnamate + CoA <=> AMP + Diphosphate + Cinnamoyl-CoA (R02255, EC 6.2.1.12). Catalysed by 4-coumarate--CoA ligase: 111416031, 111418321, 111419709, 111420290, 111421120, 111421121, 111422430, 111423855, 111424145, 111427971.
  (R)-Lactaldehyde <=> Methylglyoxal. (R)-Lactaldehyde + NAD+ <=> Methylglyoxal + NADH + H+ (R02527, EC 1.1.1.79). Catalysed by glyoxylate/hydroxypyruvate reductase: 111413587.
  (R)-S-Lactoylglutathione <=> Methylglyoxal. (R)-S-Lactoylglutathione <=> Glutathione + Methylglyoxal (R02530, EC 4.4.1.5). Catalysed by lactoylglutathione lyase: 111414499, 111414807.
  Prostaglandin F2alpha <=> Prostaglandin E2. Prostaglandin F2alpha + NADP+ <=> Prostaglandin E2 + NADPH + H+ (R02581, EC 1.1.1.184, 1.1.1.189). Catalysed by carbonyl reductase 1: 111422276, 111424546.
  Prostaglandin E2 <=> Prostaglandin H2. Prostaglandin H2 <=> Prostaglandin E2 (R02265, EC 5.3.99.3). Catalysed by microsomal prostaglandin-E synthase 2: Su(P) (111428804); cytosolic prostaglandin-E synthase: p23 (111427926).
  N-Trimethyl-2-aminoethylphosphonate <=> CMP-N-trimethyl-2-aminoethylphosphonate. CTP + N-Trimethyl-2-aminoethylphosphonate <=> Diphosphate + CMP-N-trimethyl-2-aminoethylphosphonate (R02590, EC 2.7.7.15). Catalysed by choline-phosphate cytidylyltransferase: 111419980.
  beta-D-Fructose 6-phosphate <=> alpha-D-Glucose 6-phosphate. alpha-D-Glucose 6-phosphate <=> beta-D-Fructose 6-phosphate (R02740, EC 5.3.1.9). Catalysed by glucose-6-phosphate isomerase: Pgi.
  2-Deoxy-D-ribose 1-phosphate <=> 2-Deoxy-D-ribose 5-phosphate (R02749, EC 5.4.2.7). Catalysed by phosphoglucomutase / phosphopentomutase: 111427582.
  2-Deoxy-D-ribose 5-phosphate <=> D-Glyceraldehyde 3-phosphate. 2-Deoxy-D-ribose 5-phosphate <=> D-Glyceraldehyde 3-phosphate + Acetaldehyde (R01066, EC 4.1.2.4). Catalysed by deoxyribose-phosphate aldolase: Dera (111424818).
  2-Deoxy-D-ribose 5-phosphate <=> Deoxyribose. 2-Deoxy-D-ribose 5-phosphate + ADP <=> Deoxyribose + ATP (R02750, EC 2.7.1.15). Catalysed by ribokinase: 111426391.
  P1,P4-Bis(5'-xanthosyl) tetraphosphate <=> XTP. P1,P4-Bis(5'-xanthosyl) tetraphosphate + H2O <=> XTP + Xanthosine 5'-phosphate (R02805, EC 3.6.1.17). Catalysed by bis(5'-nucleosidyl)-tetraphosphatase: Apf.
  XTP <=> Xanthosine 5'-phosphate. XTP + H2O <=> Xanthosine 5'-phosphate + Diphosphate (R02720, EC 3.6.1.66). Catalysed by XTP/dITP diphosphohydrolase: 111427925.
  5-Hydroxyindoleacetaldehyde <=> Serotonin. Serotonin + H2O + Oxygen <=> 5-Hydroxyindoleacetaldehyde + Ammonia + Hydrogen peroxide (R02908, EC 1.4.3.4). Catalysed by monoamine oxidase: shps.
  Pantetheine <=> Pantetheine 4'-phosphate. ATP + Pantetheine <=> ADP + Pantetheine 4'-phosphate (R02971, EC 2.7.1.33). Catalysed by type II pantothenate kinase: 111422023.
  Leukotriene B4 <=> Leukotriene A4. Leukotriene A4 + H2O <=> Leukotriene B4 (R03057, EC 3.3.2.6). Catalysed by leukotriene-A4 hydrolase: 111424506, 111424508.
  5(S)-HPETE <=> 5(S)-HETE. 2 Glutathione + 5(S)-HPETE <=> Glutathione disulfide + 5(S)-HETE + H2O (R07034, EC 1.11.1.12). Catalysed by phospholipid-hydroperoxide glutathione peroxidase: 111413348, 111413361, 111413391.
  3-Mercaptolactate <=> Mercaptopyruvate. 3-Mercaptolactate + NAD+ <=> Mercaptopyruvate + NADH + H+ (R03104, EC 1.1.1.27). Catalysed by L-lactate dehydrogenase: 111419880, 111425786, 111425787, 111429444.
  4-Trimethylammoniobutanal <=> 4-Trimethylammoniobutanoate. 4-Trimethylammoniobutanal + NAD+ + H2O <=> 4-Trimethylammoniobutanoate + NADH + H+ (R03283, EC 1.2.1.3). Catalysed by aldehyde dehydrogenase (NAD+): 111413352, 111416185, 111416186, 111416410, 111420146, 111422296; aldehyde dehydrogenase family 7 member A1: Aldh7A1.
  Pseudouridine <=> Pseudouridine 5'-phosphate. ATP + Pseudouridine <=> ADP + Pseudouridine 5'-phosphate (R03315, EC 2.7.1.83). Catalysed by pseudouridylate synthase / pseudouridine kinase: 111424376.
  Protein lysine <=> Procollagen 5-hydroxy-L-lysine. Protein lysine + 2-Oxoglutarate + Oxygen <=> Procollagen 5-hydroxy-L-lysine + Succinate + CO2 (R03376, EC 1.14.11.4). Catalysed by lysyl hydroxylase/galactosyltransferase/glucosyltransferase: Plod (111417207).
  Procollagen 5-hydroxy-L-lysine <=> 5-(D-Galactosyloxy)-L-lysine-procollagen. UDP-alpha-D-galactose + Procollagen 5-hydroxy-L-lysine <=> UDP + 5-(D-Galactosyloxy)-L-lysine-procollagen (R03380, EC 2.4.1.50). Catalysed by collagen beta-1,O-galactosyltransferase: 111415140; lysyl hydroxylase/galactosyltransferase/glucosyltransferase: Plod.
  L-Hydroxylysine <=> 5-Phosphooxy-L-lysine. GTP + L-Hydroxylysine <=> GDP + 5-Phosphooxy-L-lysine (R03378, EC 2.7.1.81). Catalysed by hydroxylysine kinase: 111429167.
  1-(1-Alkenyl)-sn-glycero-3-phosphoethanolamine <=> sn-Glycero-3-phosphoethanolamine. 1-(1-Alkenyl)-sn-glycero-3-phosphoethanolamine + H2O <=> Aldehyde + sn-Glycero-3-phosphoethanolamine (R03415, EC 3.3.2.2). Catalysed by alkenylglycerophosphocholine hydrolase: 111427756, 111427814.
  N6,N6,N6-Trimethyl-L-lysine <=> (3S)-3-Hydroxy-N6,N6,N6-trimethyl-L-lysine. N6,N6,N6-Trimethyl-L-lysine + 2-Oxoglutarate + Oxygen <=> (3S)-3-Hydroxy-N6,N6,N6-trimethyl-L-lysine + Succinate + CO2 (R03451, EC 1.14.11.8). Catalysed by trimethyllysine dioxygenase: 111420815.
  1D-myo-Inositol 3,4,5,6-tetrakisphosphate <=> 1D-myo-Inositol 1,3,4,5,6-pentakisphosphate. ATP + 1D-myo-Inositol 3,4,5,6-tetrakisphosphate <=> ADP + 1D-myo-Inositol 1,3,4,5,6-pentakisphosphate (R03479, EC 2.7.1.134). Catalysed by inositol-1,3,4-trisphosphate 5/6-kinase / inositol-tetrakisphosphate 1-kinase: 111415796.
  Phylloquinone <=> Vitamin K1 epoxide. Phylloquinone + Oxidized dithiothreitol + H2O <=> Vitamin K1 epoxide + Dithiothreitol (R03511, EC 1.17.4.4). Catalysed by vitamin-K-epoxide reductase (warfarin-sensitive): Vkor (111426474).
  Vitamin K1 epoxide <=> Phylloquinol. Gla protein + Vitamin K1 epoxide + H2O <=> Gla protein precursor + Phylloquinol + CO2 + Oxygen (R05144, EC 4.1.1.90). Catalysed by vitamin K-dependent gamma-carboxylase: GC (111419541).
  2-Hydroxyglutarate <=> 2-Oxoglutarate. 2-Hydroxyglutarate + FAD <=> 2-Oxoglutarate + FADH2 (R03534, EC 1.1.99.2). Catalysed by 2-hydroxyglutarate dehydrogenase: 111425060.
  Carbamate <=> Carbamoyl phosphate. ATP + Carbamate <=> ADP + Carbamoyl phosphate (R01395, EC 6.3.5.5). Catalysed by carbamoyl-phosphate synthase / aspartate carbamoyltransferase / dihydroorotase: rudimentary.
  Hydrogen selenide <=> Selenophosphoric acid. ATP + Hydrogen selenide + H2O <=> AMP + Selenophosphoric acid + Orthophosphate (R03595, EC 2.7.9.3). Catalysed by selenide, water dikinase: Sps1 (111422785).
  Selenophosphoric acid <=> L-Selenocysteinyl-tRNA(Sec). O-Phosphoseryl-tRNA(Sec) + Selenophosphoric acid + H2O <=> L-Selenocysteinyl-tRNA(Sec) + 2 Orthophosphate (R08224, EC 2.9.1.2). Catalysed by O-phospho-L-seryl-tRNASec:L-selenocysteinyl-tRNA synthase: 111416409.
  Linoleate <=> Phosphatidylcholine. Phosphatidylcholine + H2O <=> 1-Acyl-sn-glycero-3-phosphocholine + Linoleate (R07064, EC 3.1.1.4). Catalysed by secretory phospholipase A2: 111414446, GXIVsPLA2; calcium-independent phospholipase A2: 111414191, iPLA2-VIA.
  Glutaminyl-tRNA <=> L-Glutamine. ATP + L-Glutamine + tRNA(Gln) <=> AMP + Diphosphate + Glutaminyl-tRNA (R03652, EC 6.1.1.18). Catalysed by glutaminyl-tRNA synthetase: GlnRS (111428808).
  5,6-Dihydroxyindole <=> Indole-5,6-quinone. 2 5,6-Dihydroxyindole + Oxygen <=> 2 Indole-5,6-quinone + 2 H2O (R04884, EC 1.14.18.1). Catalysed by tyrosinase: 111419356.
  2-Dehydro-3-deoxy-L-fuconate <=> L-Fuconate. L-Fuconate <=> 2-Dehydro-3-deoxy-L-fuconate + H2O (R03688, EC 4.2.1.68). Catalysed by L-fuconate dehydratase: 111418501.
  Aminoacetone <=> Methylglyoxal. Aminoacetone + H2O + Oxygen <=> Methylglyoxal + Ammonia + Hydrogen peroxide (R02529, EC 1.4.3.4). Catalysed by monoamine oxidase: shps.
  Tryparedoxin <=> Tryparedoxin disulfide. 2'-Deoxyribonucleoside diphosphate + Tryparedoxin disulfide + H2O <=> Ribonucleoside diphosphate + Tryparedoxin (R08363, EC 1.17.4.1). Catalysed by ribonucleoside-diphosphate reductase subunit M1: 111419477; ribonucleoside-diphosphate reductase subunit M2: RnrS.
  Protein lysine <=> Protein N6-methyl-L-lysine. Protein lysine + S-Adenosyl-L-methionine <=> Protein N6-methyl-L-lysine + S-Adenosyl-L-homocysteine (R03875, EC 2.1.1.354, 2.1.1.355, 2.1.1.356, 2.1.1.357, 2.1.1.359, 2.1.1.360, 2.1.1.367, 2.1.1.60). Catalysed by [histone H3]-lysine9 N-methyltransferase (ecotropic virus integration site 1 protein): 111426225; [histone H3]-lysine4 N-trimethyltransferase ASH1L: ash1 (111421777); [histone H3]-lysine4 N-trimethyltransferase MLL1: trx (111419636); [histone H3]-lysine4 N-trimethyltransferase MLL3: 111424057; [histone H3]-lysine4 N-trimethyltransferase MLL5: upSET (111427643); [histone H3]-lysine9 N-trimethyltransferase SUV39H: 111417259; [histone H3]-lysine9 N-trimethyltransferase EHMT: 111421167; [histone H3]-lysine36 N-trimethyltransferase: Set2 (111414067); [histone H3]-lysine36 N-dimethyltransferase NSD2: NSD (111415985); [histone H3]-lysine4/36 N-trimethyltransferase SMYD: Smyd3 (111428452); [histone H3]-lysine79 N-trimethyltransferase: gpp (111414151); [histone H3]-lysine27 N-trimethyltransferase EZH2: E(z) (111413774); [histone H3]-lysine36 N-dimethyltransferase SETMAR: 111416103; calmodulin-lysine N-methyltransferase: 139428856.
